GCA_010669225.1 (dienerlab/2026_strain_course): Reactions with no subsystem (part 3 of 3)
Organism: an organism or community that the file does not name
424 reactions and 92 genes.

284. Glutathione transport via proton symport (rxn12539_c0)
   H+ [extracellular space] + GSH [extracellular space] <-> H+ [cytosol] + GSH [cytosol]

285. ATP phosphohydrolase (disaccharide-importing) (rxn18552_c0), EC 3.6.3.18
   H2O [cytosol] + ATP [cytosol] + Stachyose [extracellular space] -> Phosphate [cytosol] + H+ [cytosol] + ADP [cytosol] + Stachyose [cytosol]

286. Siroheme transport via ABC system (rxn90020_c0)
   H2O [cytosol] + ATP [cytosol] + Siroheme [extracellular space] -> Phosphate [cytosol] + H+ [cytosol] + ADP [cytosol] + Siroheme [cytosol]

287. carbonate hydro-lyase (carbon-dioxide-forming) (rxn00102_c0), EC 4.2.1.1
   H+ + H2CO3 <-> H2O + CO2  (cytosol)

288. Adenosine 5'-monophosphate phosphohydrolase (rxn00132_c0), EC 3.1.3.5
   H2O + AMP -> Phosphate + Adenosine  (cytosol)

289. 2'-Deoxyguanosine 5'-monophosphate phosphohydrolase (rxn01445_c0), EC 3.1.3.5
   H2O + dGMP -> Phosphate + Deoxyguanosine  (cytosol)

290. Xanthosine 5'-phosphate phosphohydrolase (rxn01961_c0), EC 3.1.3.5
   H2O + XMP -> Phosphate + Xanthosine  (cytosol)

291. Xanthosine transport via proton symport (rxn05680_c0)
   H+ [extracellular space] + Xanthosine [extracellular space] <-> H+ [cytosol] + Xanthosine [cytosol]

292. 10-Formyltetrahydrofolate:5'-phosphoribosylglycinamide formyltransferase (rxn03004_c0), EC 2.1.2.2
   10-Formyltetrahydrofolate + GAR <-> H+ + Tetrahydrofolate + N-Formyl-GAR  (cytosol)

293. Nicotinamide ribonucleotide phosphohydrolase (rxn01670_c0), EC 3.1.3.5
   H2O + Nicotinamide ribonucleotide -> Phosphate + N-Ribosylnicotinamide  (cytosol)

294. cobalt-precorrin 5A acylhydrolase (rxn07586_c0), EC 3.7.1.12
   H2O + Cobalt-precorrin 5 <-> H+ + Acetaldehyde + Cobalt-precorrin 5B  (cytosol)

295. acetaldehyde transport via diffusion (extracellular to periplasm) (rxn08032_c0)
   Acetaldehyde [cytosol] <-> Acetaldehyde [extracellular space]

296. murein L,D-carboxypeptidase (murein5p5p) (periplasm) (rxn08928_c0), EC 3.4.17.13
   H2O + two linked disacharide pentapeptide murein units (uncrosslinked, middle of chain) <-> Ala-Ala + two linked disacharide pentapeptide and tripeptide murein units (uncrosslinked, middle of chain)  (cytosol)

297. ATP:shikimate 3-phosphotransferase (rxn01739_c0), EC 2.7.1.71
   ATP + Shikimate -> H+ + ADP + 3-phosphoshikimate  (cytosol)

298. 3-Dehydroquinate hydro-lyase (rxn02213_c0), EC 4.2.1.10
   5-Dehydroquinate -> H2O + 3-Dehydroshikimate  (cytosol)

299. L-glutamate 5-semialdehyde dehydratase (spontaneous) (rxn02374_c0)
   L-Glutamate5-semialdehyde -> H2O + H+ + 1-Pyrroline-5-carboxylate  (cytosol)

300. L-Proline:NADP+ 5-oxidoreductase (rxn00931_c0), EC 1.5.1.2
   2 H+ + NADPH + 1-Pyrroline-5-carboxylate -> NADP + L-Proline  (cytosol)

301. S-Adenosyl-L-methionine:uroporphyrin-III C-methyltransferase (rxn02774_c0), EC 1.3.1.76
   NAD + Precorrin 2 -> 2 H+ + NADH + Sirohydrochlorin  (cytosol)

302. 4-aminobutanal:NAD+ 1-oxidoreductase (rxn01851_c0), EC 1.2.1.3
   H2O + NAD + 4-Aminobutanal -> 2 H+ + NADH + GABA  (cytosol)

303. rxn02989 (rxn02989_c0)
   2-Amino-3-carboxymuconate semialdehyde -> H2O + Quinolinate  (cytosol)

304. NADP+ 2'-phosphohydrolase (rxn00088_c0), EC 3.1.3.2, 3.1.3.1
   H2O + NADP -> Phosphate + NAD  (cytosol)

305. 5,6-Dihydrouracil amidohydrolase (rxn01626_c0), EC 3.5.2.2
   H2O + Hydrouracil -> H+ + 3-Ureidopropanoate  (cytosol)

306. N-Carbamoyl-beta-alanine amidohydrolase (rxn00654_c0), EC 3.5.1.6
   H2O + 2 H+ + 3-Ureidopropanoate -> CO2 + NH3 + beta-Alanine  (cytosol)

307. carbamate hydro-lyase (rxn05064_c0), EC 3.5.1.110, 4.2.1.104
   2 H+ + Carbamate <-> CO2 + NH3  (cytosol)

308. ubiquinol oxidase (H+-transporting) (rxn90145_c0), EC 7.1.1.3
   5 H+ [cytosol] + O2 [cytosol] + 2 Ubiquinol-8 [cytosol] -> 2 H2O [cytosol] + 5 H+ [extracellular space] + 2 Ubiquinone-8 [cytosol]

309. L-Ascorbate:hydrogen-peroxide oxidoreductase (rxn00444_c0), EC 1.11.1.11
   H2O2 + L-Ascorbate -> 2 H2O + Dehydroascorbate  (cytosol)

310. 2'-Deoxyuridine 5'-monophosphate phosphohydrolase (rxn01521_c0), EC 3.1.3.5
   H2O + dUMP -> Phosphate + Deoxyuridine  (cytosol)

311. ATP:D-tagatose 6-phosphotransferase (rxn02094_c0), EC 2.7.1.101
   ATP + D-Tagatose -> H+ + ADP + D-Tagatose 6-phosphate  (cytosol)

312. acyl-CoA oxidase (rxn09477_c0), EC 1.3.3.6
   O2 + Myristoyl-CoA -> H2O2 + (2E)-Tetradecenoyl-CoA  (cytosol)

313. rxn11334 (rxn11334_c0)
   H+ [extracellular space] + Nicotinamide [extracellular space] <-> H+ [cytosol] + Nicotinamide [cytosol]

314. Transport of N-acetylglucosamine, extracellular (rxn12630_c0)
   H+ [extracellular space] + N-Acetyl-D-glucosamine [extracellular space] <-> H+ [cytosol] + N-Acetyl-D-glucosamine [cytosol]

315. N-acetyl-D-glucosamine 2-epimerase (rxn00897_c0), EC 5.1.3.8
   N-Acetyl-D-glucosamine <-> N-Acetyl-D-mannosamine  (cytosol)

316. ATP:L-ribulose 5-phosphotransferase (rxn01763_c0), EC 2.7.1.16
   ATP + L-Ribulose -> H+ + ADP + L-ribulose-5-phosphate  (cytosol)

317. 3-(indol-3-yl)pyruvate carboxy-lyase [(2-indol-3-yl)acetaldehyde-forming] (rxn01450_c0), EC 4.1.1.43
   H+ + Indolepyruvate -> CO2 + Indoleacetaldehyde  (cytosol)

318. Indole-3-acetaldehyde:NAD+ oxidoreductase (rxn01937_c0), EC 1.2.1.3
   H2O + NAD + Indoleacetaldehyde <-> 2 H+ + NADH + Indoleacetate  (cytosol)

319. (3R)-3-Hydroxybutanoyl-CoA hydro-lyase (rxn02168_c0), EC 4.2.1.55
   (R)-3-Hydroxybutanoyl-CoA <-> H2O + Crotonyl-CoA  (cytosol)

320. 4-amino-4-deoxychorismate pyruvate-lyase (rxn03841_c0), EC 4.1.3.38
   ADC -> H+ + Pyruvate + ABEE  (cytosol)

321. acyl-CoA oxidase (octadecanoyl-CoA), peroxisomal (rxn09475_c0), EC 1.3.3.6
   H+ + O2 + strcoa -> H2O2 + (2E)-Octadecenoyl-CoA  (cytosol)

322. isoheptadecanoyl-Diacylglycerol kinase (rxn10253_c0), EC 2.7.1.107
   ATP + 1,2-Diisoheptadecanoyl-sn-glycerol -> ADP + 1,2-diisoheptadecanoyl-sn-glycerol 3-phosphate  (cytosol)

323. ATP phosphohydrolase (disaccharide-importing) (rxn05608_c0), EC 7.5.2.1
   H2O [cytosol] + ATP [cytosol] + Amylotriose [extracellular space] -> Phosphate [cytosol] + H+ [cytosol] + ADP [cytosol] + Amylotriose [cytosol]

324. rxn03012 (rxn03012_c0), EC 3.5.99.-
   L-2-Amino-6-oxopimelate -> H2O + H+ + tetrahydrodipicolinate  (cytosol)

325. 5,6-Dihydrothymine:NADP+ oxidoreductase (rxn01028_c0), EC 1.3.1.2
   NADP + Dihydrothymine <-> H+ + NADPH + Thymine  (cytosol)

326. 3-Ureidoisobutyrate amidohydrolase (rxn03188_c0), EC 3.5.1.6
   H2O + 2 H+ + 3-Ureidoisobutyrate -> CO2 + NH3 + 3-Aminoisobutanoate  (cytosol)

327. Transport of a-ketoglutarate, extracellular (rxn05493_c0), EC 2.A.1.6.-
   2 H+ [extracellular space] + 2-Oxoglutarate [extracellular space] <-> 2 H+ [cytosol] + 2-Oxoglutarate [cytosol]

328. ATP:carbamate phosphotransferase (rxn01016_c0), EC 2.7.2.2
   ATP + Carbamate <-> ADP + Carbamoylphosphate  (cytosol)

329. diacylglycerol kinase (n-C12:0) (rxn08294_c0), EC 2.7.1.107
   ATP + 1,2-Diacyl-sn-glycerol didodecanoyl -> ADP + 1,2-didodecanoyl-sn-glycerol 3-phosphate  (cytosol)

330. Transport of citrate, extracellular (rxn05211_c0), EC 2.A.1.6.-
   3 H+ [extracellular space] + Citrate [extracellular space] <-> 3 H+ [cytosol] + Citrate [cytosol]

331. acetyl-CoA:oxaloacetate C-acetyltransferase [(pro-S)-carboxymethyl-forming, ADP-phosphorylating] (rxn00257_c0), EC 2.3.3.8
   ATP + CoA + Citrate -> Phosphate + ADP + Acetyl-CoA + Oxaloacetate  (cytosol)

332. L-lactate reversible transport via proton symport (rxn05602_c0)
   H+ [extracellular space] + L-Lactate [extracellular space] <-> H+ [cytosol] + L-Lactate [cytosol]

333. trans-feruloyl-CoA hydro-lyase (rxn04024_c0), EC 4.1.2.61
   H2O + H+ + Feruloyl-CoA <-> 4-Hydroxy-3-methoxyphenyl-beta-hydroxypropionyl-CoA  (cytosol)

334. D-lactate transport via proton symport (periplasm) (rxn08350_c0)
   H+ [extracellular space] + D-Lactate [extracellular space] <-> H+ [cytosol] + D-Lactate [cytosol]

335. ATP:N-acetyl-D-glucosamine 6-phosphotransferase (rxn15155_c0), EC 2.7.1.59
   ATP + N-Acetyl-beta-D-glucosamine -> H+ + ADP + N-Acetyl-D-glucosamine 6-phosphate  (cytosol)

336. INSt2r (rxn05316_c0)
   H+ [extracellular space] + Inosine [extracellular space] <-> H+ [cytosol] + Inosine [cytosol]

337. rxn11877 (rxn11877_c0), EC 5.3.1.-
   H2O + D-Galactosamine 6-phosphate -> H+ + NH3 + D-Tagatose 6-phosphate  (cytosol)

338. N acetylgalactosamine via PTS (rxn90046_c0)
   H+ [cytosol] + Phosphoenolpyruvate [cytosol] + N-Acetyl-D-chondrosamine [extracellular space] -> Pyruvate [cytosol] + N-Acetyl-D-galactosamine 6-phosphate [cytosol]

339. L-Arabitol transport via proton symport (rxn12623_c0)
   H+ [extracellular space] + L-Lyxitol [extracellular space] <-> H+ [cytosol] + L-Lyxitol [cytosol]

340. L-2-amino-3-oxobutanoate decarboxylation (spontaneous) (rxn02666_c0)
   H+ + L-2-Amino-acetoacetate -> CO2 + Aminoacetone  (cytosol)

341. (R)-1-Aminopropan-2-ol:NAD+ oxidoreductase (rxn02667_c0), EC 1.1.1.75
   NAD + 1-Aminopropan-2-ol <-> H+ + NADH + Aminoacetone  (cytosol)

342. Adonitol transport in via proton symport (rxn05685_c0)
   H+ [extracellular space] + Ribitol [extracellular space] <-> H+ [cytosol] + Ribitol [cytosol]

343. Ribitol:NAD+ 2-oxidoreductase (rxn01383_c0), EC 1.1.1.56
   NAD + Ribitol <-> H+ + NADH + D-Ribulose  (cytosol)

344. ATP:D-ribulose 5-phosphotransferase (rxn01114_c0), EC 2.7.1.16
   ATP + D-Ribulose -> H+ + ADP + D-Ribulose5-phosphate  (cytosol)

345. NADP transporter (rxn13360_c0)
   NADP [cytosol] <-> NADP [extracellular space]

346. Nicotinate D-ribonucleotide phosphohydrolase (rxn02400_c0), EC 3.1.3.5
   H2O + Nicotinate ribonucleotide -> Phosphate + Nicotinate D-ribonucleoside  (cytosol)

347. (S)-3-Hydroxyhexadecanoyl-CoA hydro-lyase (rxn03240_c0), EC 4.2.1.17
   (S)-3-Hydroxyhexadecanoyl-CoA <-> H2O + (2E)-Hexadecenoyl-CoA  (cytosol)

348. maltotetraose transport via ABC system (periplasm) (rxn08877_c0), EC 3.6.3.18, 7.5.2.1
   H2O [cytosol] + ATP [cytosol] + Maltotetraose [extracellular space] -> Phosphate [cytosol] + H+ [cytosol] + ADP [cytosol] + Maltotetraose [cytosol]

349. 5-deoxyadenosine phosphorylase (rxn39250_c0), EC 2.4.2.28
   Phosphate + 5'-Deoxyadenosine -> Adenine + 5-Deoxyribose-1-phosphate  (cytosol)

350. beta-D-Glucose:NADP+ 1-oxoreductase (rxn01109_c0), EC 1.1.1.119, 1.1.1.360
   beta-D-Glucose + NADP <-> H+ + NADPH + Gluconolactone  (cytosol)

351. gluconolactonase (rxn12197_c0), EC 3.1.1.17
   H2O [cytosol] + Gluconolactone [cytosol] -> GLCN [cytosol] + H+ [extracellular space]

352. D-glucose:NADP+ 1-oxidoreductase (rxn15662_c0), EC 1.1.1.119, 1.1.1.360
   NADP + ALPHA-D-GLUCOSE <-> H+ + NADPH + Gluconolactone  (cytosol)

353. D-glucose:NADP+ 1-oxidoreductase (rxn04945_c0), EC 1.1.1.119, 1.1.1.360
   D-Glucose + NADP -> H+ + NADPH + Gluconolactone  (cytosol)

354. Cytidine-5'-monophosphate phosphohydrolase (rxn00363_c0), EC 3.1.3.5
   H2O + CMP -> Phosphate + Cytidine  (cytosol)

355. (R)-Pantoate:NADP+ 2-oxidoreductase (rxn01790_c0), EC 1.1.1.169
   NADP + Pantoate <-> H+ + NADPH + 2-Dehydropantoate  (cytosol)

356. Agmatine transport via proton antiport (rxn12597_c0)
   Agmatine [cytosol] + 2 H+ [extracellular space] -> 2 H+ [cytosol] + Agmatine [extracellular space]

357. Heme transport via ABC system (rxn05148_c0)
   H2O [cytosol] + ATP [cytosol] + Heme [extracellular space] -> Phosphate [cytosol] + H+ [cytosol] + ADP [cytosol] + Heme [cytosol]

358. heme-transporting ATPase (rxn09115_c0), EC 3.6.3.41
   H2O [cytosol] + ATP [cytosol] + Heme [cytosol] -> Phosphate [cytosol] + H+ [cytosol] + ADP [cytosol] + Heme [extracellular space]

359. zinc transport via ABC system (rxn05150_c0), EC 3.A.1.15.-, 7.2.2.s
   H2O [cytosol] + ATP [cytosol] + Zn2+ [extracellular space] -> Phosphate [cytosol] + H+ [cytosol] + ADP [cytosol] + Zn2+ [cytosol]
   Genes: CP048627_1_1509 or CP048627_1_1670 or CP048627_1_1800 or CP048627_1_255

360. Zn2+-exporting ATPase (rxn09388_c0), EC 3.6.3.5, 7.2.2.j
   H2O [cytosol] + ATP [cytosol] + Zn2+ [cytosol] -> Phosphate [cytosol] + H+ [cytosol] + ADP [cytosol] + Zn2+ [extracellular space]
   Genes: CP048627_1_1509 or CP048627_1_1670 or CP048627_1_1800 or CP048627_1_255

361. zinc (Zn+2) transport out via proton antiport (periplasm) (rxn09389_c0)
   Zn2+ [cytosol] + 2 H+ [extracellular space] <-> 2 H+ [cytosol] + Zn2+ [extracellular space]
   Genes: CP048627_1_2154

362. ATP phosphohydrolase (polar-amino-acid-importing) (rxn05151_c0), EC 3.6.3.21
   H2O [cytosol] + ATP [cytosol] + L-Lysine [extracellular space] -> Phosphate [cytosol] + H+ [cytosol] + ADP [cytosol] + L-Lysine [cytosol]
   Genes: CP048627_1_475

363. L-lysine transport out via proton antiport reversible (rxn05305_c0)
   L-Lysine [cytosol] + H+ [extracellular space] -> H+ [cytosol] + L-Lysine [extracellular space]
   Genes: CP048627_1_104 or CP048627_1_1792 or CP048627_1_2022 or CP048627_1_2023 or CP048627_1_2218

364. Lysine transporter (rxn08854_c0)
   L-Lysine [extracellular space] + H+ [extracellular space] <-> H+ [cytosol] + L-Lysine [cytosol]
   Genes: CP048627_1_104 or CP048627_1_1792 or CP048627_1_2022 or CP048627_1_2023 or CP048627_1_2218

365. lysine racemase (rxn00320_c0), EC 5.1.1.10, 5.1.1.5
   L-Lysine <-> D-Lysine  (cytosol)

366. ATP phosphohydrolase (polar-amino-acid-importing) (rxn05154_c0), EC 3.6.3.21, 3.A.1.3.-
   H2O [cytosol] + ATP [cytosol] + L-Arginine [extracellular space] -> Phosphate [cytosol] + H+ [cytosol] + ADP [cytosol] + L-Arginine [cytosol]
   Genes: CP048627_1_475

367. Arginine symporter (rxn05303_c0)
   L-Arginine [extracellular space] + H+ [extracellular space] <-> H+ [cytosol] + L-Arginine [cytosol]
   Genes: CP048627_1_104 or CP048627_1_1792 or CP048627_1_2022 or CP048627_1_2023

368. L-arginine transport out via proton antiport (cytoplasm to periplasm) (rxn08154_c0)
   L-Arginine [cytosol] + H+ [extracellular space] -> H+ [cytosol] + L-Arginine [extracellular space]
   Genes: CP048627_1_104 or CP048627_1_1792 or CP048627_1_2022 or CP048627_1_2023

369. nonpolar-amino-acid-transporting ATPase (rxn05161_c0), EC 3.6.3.22
   H2O [cytosol] + ATP [cytosol] + L-Leucine [extracellular space] -> Phosphate [cytosol] + H+ [cytosol] + ADP [cytosol] + L-Leucine [cytosol]
   Genes: CP048627_1_1986 or CP048627_1_1987 or CP048627_1_1989

370. L-leucine transport in via sodium symport (rxn05240_c0)
   L-Leucine [extracellular space] + Na+ [extracellular space] <-> L-Leucine [cytosol] + Na+ [cytosol]
   Genes: CP048627_1_96 or CP048627_1_98

371. Branched chain amino acid:H+ symporter (Leucine) (rxn05243_c0)
   L-Leucine [extracellular space] + H+ [extracellular space] <-> H+ [cytosol] + L-Leucine [cytosol]
   Genes: CP048627_1_96 or CP048627_1_98

372. L-leucine transport in via proton antiport (vacuolar) (rxn13339_c0)
   L-Leucine [cytosol] + H+ [extracellular space] -> H+ [cytosol] + L-Leucine [extracellular space]
   Genes: CP048627_1_96 or CP048627_1_98

373. ATP phosphohydrolase (polar-amino-acid-importing) (rxn05164_c0), EC 3.6.3.21
   H2O [cytosol] + ATP [cytosol] + L-Histidine [extracellular space] -> Phosphate [cytosol] + H+ [cytosol] + ADP [cytosol] + L-Histidine [cytosol]
   Genes: CP048627_1_117 or CP048627_1_1882

374. HISt2 (rxn05299_c0)
   L-Histidine [extracellular space] + H+ [extracellular space] <-> H+ [cytosol] + L-Histidine [cytosol]
   Genes: CP048627_1_1792 or CP048627_1_2022 or CP048627_1_2023

375. L-histidine transport in via proton antiport (vacuolar) (rxn13314_c0)
   L-Histidine [cytosol] + H+ [extracellular space] -> H+ [cytosol] + L-Histidine [extracellular space]
   Genes: CP048627_1_1792 or CP048627_1_2022 or CP048627_1_2023

376. Cobalt-ABC transport (rxn05166_c0)
   H2O [cytosol] + ATP [cytosol] + Co2+ [extracellular space] -> Phosphate [cytosol] + H+ [cytosol] + ADP [cytosol] + Co2+ [cytosol]
   Genes: CP048627_1_1509 or CP048627_1_1670 or CP048627_1_2064 or CP048627_1_255 or CP048627_1_395

377. Cobalt (Co+2) ABC transporter (periplasm) (rxn08239_c0)
   H2O [cytosol] + ATP [cytosol] + Co2+ [cytosol] -> Phosphate [cytosol] + H+ [cytosol] + ADP [cytosol] + Co2+ [extracellular space]
   Genes: CP048627_1_1509 or CP048627_1_1670 or CP048627_1_2064 or CP048627_1_255 or CP048627_1_395

378. cobalt (Co+2) transport out via proton antiport (periplasm) (rxn08240_c0)
   Co2+ [cytosol] + 2 H+ [extracellular space] <-> 2 H+ [cytosol] + Co2+ [extracellular space]
   Genes: CP048627_1_2154

379. ATP phosphohydrolase (polar-amino-acid-importing) (rxn05169_c0), EC 3.6.3.21
   H2O [cytosol] + ATP [cytosol] + L-Threonine [extracellular space] -> Phosphate [cytosol] + H+ [cytosol] + ADP [cytosol] + L-Threonine [cytosol]
   Genes: CP048627_1_1989 or CP048627_1_1990 or CP048627_1_475

380. THRt2 (rxn05300_c0)
   L-Threonine [extracellular space] + H+ [extracellular space] <-> H+ [cytosol] + L-Threonine [cytosol]
   Genes: CP048627_1_1792 or CP048627_1_2022 or CP048627_1_2023

381. L-threonine efflux transport via proton antiport (periplasm) (rxn09304_c0)
   L-Threonine [cytosol] + H+ [extracellular space] -> H+ [cytosol] + L-Threonine [extracellular space]
   Genes: CP048627_1_1792 or CP048627_1_2022 or CP048627_1_2023

382. L-threonine  via sodium symport (periplasm) (rxn09306_c0)
   L-Threonine [extracellular space] + Na+ [extracellular space] <-> L-Threonine [cytosol] + Na+ [cytosol]
   Genes: CP048627_1_1792 or CP048627_1_2022 or CP048627_1_2023

383. transport of l-threonine [cytosol-extraorganism](secondary antiport) (rxn12456_c0)
   L-Threonine [cytosol] + H+ [extracellular space] <-> H+ [cytosol] + L-Threonine [periplasm]
   Genes: CP048627_1_1792 or CP048627_1_2022 or CP048627_1_2023

384. nickel transport via ABC system (rxn05174_c0), EC 3.6.3.24, 7.2.2.i
   H2O [cytosol] + ATP [cytosol] + Ni2+ [extracellular space] -> Phosphate [cytosol] + H+ [cytosol] + ADP [cytosol] + Ni2+ [cytosol]
   Genes: CP048627_1_1509 or CP048627_1_1670 or CP048627_1_2064 or CP048627_1_2327 or CP048627_1_255

385. Nickle (Ni+2) ABC transporter (periplasm) (rxn08989_c0)
   H2O [cytosol] + ATP [cytosol] + Ni2+ [cytosol] -> Phosphate [cytosol] + H+ [cytosol] + ADP [cytosol] + Ni2+ [extracellular space]
   Genes: CP048627_1_1509 or CP048627_1_1670 or CP048627_1_2064 or CP048627_1_2327 or CP048627_1_255

386. nickle (Ni+2) transport out via proton antiport (periplasm) (rxn08990_c0)
   Ni2+ [cytosol] + 2 H+ [extracellular space] <-> 2 H+ [cytosol] + Ni2+ [extracellular space]
   Genes: CP048627_1_2154

387. nonpolar-amino-acid-transporting ATPase (rxn05179_c0), EC 3.6.3.22
   H2O [cytosol] + ATP [cytosol] + L-Isoleucine [extracellular space] -> Phosphate [cytosol] + H+ [cytosol] + ADP [cytosol] + L-Isoleucine [cytosol]
   Genes: CP048627_1_1986 or CP048627_1_1987 or CP048627_1_1989

388. L-isoleucine transport in via sodium symport (rxn05241_c0)
   L-Isoleucine [extracellular space] + Na+ [extracellular space] <-> L-Isoleucine [cytosol] + Na+ [cytosol]
   Genes: CP048627_1_104 or CP048627_1_303 or CP048627_1_96 or CP048627_1_98

389. Branched chain amino acid:H+ symporter (Isoleucine) (rxn05244_c0)
   L-Isoleucine [extracellular space] + H+ [extracellular space] <-> H+ [cytosol] + L-Isoleucine [cytosol]
   Genes: CP048627_1_104 or CP048627_1_303 or CP048627_1_96 or CP048627_1_98

390. L-isoleucine transport in via proton antiport (vacuolar) (rxn13321_c0)
   L-Isoleucine [cytosol] + H+ [extracellular space] -> H+ [cytosol] + L-Isoleucine [extracellular space]
   Genes: CP048627_1_104 or CP048627_1_303 or CP048627_1_96 or CP048627_1_98

391. nonpolar-amino-acid-transporting ATPase (rxn05219_c0), EC 3.6.3.22
   H2O [cytosol] + ATP [cytosol] + L-Methionine [extracellular space] -> Phosphate [cytosol] + H+ [cytosol] + ADP [cytosol] + L-Methionine [cytosol]
   Genes: CP048627_1_117 or CP048627_1_1882 or CP048627_1_1884 or CP048627_1_1986

392. L-methionine transport out via proton antiport (rxn05615_c0)
   L-Methionine [cytosol] + H+ [extracellular space] -> H+ [cytosol] + L-Methionine [extracellular space]
   Genes: CP048627_1_104

393. L-methionine reversible transport via proton symport (rxn09672_c0)
   H+ [extracellular space] + L-Methionine [extracellular space] <-> H+ [cytosol] + L-Methionine [cytosol]
   Genes: CP048627_1_104

394. ATP phosphohydrolase (polar-amino-acid-importing) (rxn05237_c0), EC 3.6.3.21
   H2O [cytosol] + ATP [cytosol] + L-Cysteine [extracellular space] -> Phosphate [cytosol] + H+ [cytosol] + ADP [cytosol] + L-Cysteine [cytosol]
   Genes: CP048627_1_200 or CP048627_1_475

395. L-cysteine export via ABC system (cytoplasm to periplasm) (rxn08280_c0)
   H2O [cytosol] + ATP [cytosol] + L-Cysteine [cytosol] -> Phosphate [cytosol] + H+ [cytosol] + ADP [cytosol] + L-Cysteine [extracellular space]
   Genes: CP048627_1_200 or CP048627_1_475

396. L-cysteine reversible transport via proton symport (rxn09690_c0)
   H+ [extracellular space] + L-Cysteine [extracellular space] <-> H+ [cytosol] + L-Cysteine [cytosol]
   Genes: CP048627_1_1792 or CP048627_1_1968 or CP048627_1_2022 or CP048627_1_2023 or CP048627_1_2154

397. L-arabinose transport via proton symport (rxn05500_c0)
   H+ [extracellular space] + L-Arabinose [extracellular space] <-> H+ [cytosol] + L-Arabinose [cytosol]
   Genes: CP048627_1_1730 or CP048627_1_2349

398. L-arabinose transport via proton antiport (periplasm) (rxn08141_c0)
   L-Arabinose [cytosol] + H+ [extracellular space] -> H+ [cytosol] + L-Arabinose [extracellular space]
   Genes: CP048627_1_1730 or CP048627_1_2349

399. L-asparagine transport in via proton symport (rxn05508_c0)
   H+ [extracellular space] + L-Asparagine [extracellular space] <-> H+ [cytosol] + L-Asparagine [cytosol]
   Genes: CP048627_1_104 or CP048627_1_1282 or CP048627_1_1792 or CP048627_1_2022 or CP048627_1_2023 or CP048627_1_508 or CP048627_1_89

400. L-asparagine transport in via proton antiport (vacuolar) (rxn13229_c0)
   L-Asparagine [cytosol] + H+ [extracellular space] -> H+ [cytosol] + L-Asparagine [extracellular space]
   Genes: CP048627_1_104 or CP048627_1_1282 or CP048627_1_1792 or CP048627_1_2022 or CP048627_1_2023 or CP048627_1_508 or CP048627_1_89

401. L-asparagine transport via ABC system (periplasm) (rxn08160_c0), EC 3.6.3.21
   H2O [cytosol] + ATP [cytosol] + L-Asparagine [extracellular space] -> Phosphate [cytosol] + H+ [cytosol] + ADP [cytosol] + L-Asparagine [cytosol]
   Genes: CP048627_1_475

402. calcium efflux  via ABC system (rxn05513_c0), EC 3.6.3.-, 3.6.3.8, 7.2.2.h
   H2O [cytosol] + ATP [cytosol] + Ca2+ [cytosol] -> Phosphate [cytosol] + H+ [cytosol] + ADP [cytosol] + Ca2+ [extracellular space]
   Genes: CP048627_1_255

403. calcium transport in/out via proton antiporter (rxn05514_c0), EC 2.A.19.-.-
   2 H+ [extracellular space] + Ca2+ [cytosol] <-> 2 H+ [cytosol] + Ca2+ [extracellular space]
   Genes: CP048627_1_443

404. calcium transport via ABC system (rxn10447_c0), EC 3.6.3.-
   H2O [cytosol] + ATP [cytosol] + Ca2+ [extracellular space] -> Phosphate [cytosol] + H+ [cytosol] + ADP [cytosol] + Ca2+ [cytosol]
   Genes: CP048627_1_255

405. calcium / sodium antiporter (1:1) (rxn08188_c0)
   3 Na+ [extracellular space] + Ca2+ [cytosol] -> 3 Na+ [cytosol] + Ca2+ [extracellular space]
   Genes: CP048627_1_443

406. Cadmium-translocating P-type ATPase (rxn05516_c0), EC 3.6.3.3, 3.6.3.46, 3.A.3.-.-
   H2O [cytosol] + ATP [cytosol] + Cd2+ [cytosol] -> Phosphate [cytosol] + H+ [cytosol] + ADP [cytosol] + Cd2+ [extracellular space]
   Genes: CP048627_1_1509 or CP048627_1_1670 or CP048627_1_255

407. cadmium (Cd+2) transport out via proton antiport (periplasm) (rxn08196_c0)
   H+ [extracellular space] + Cd2+ [cytosol] <-> H+ [cytosol] + Cd2+ [extracellular space]
   Genes: CP048627_1_2154

408. cadmium transport in via ABC system (rxn10453_c0)
   H2O [cytosol] + ATP [cytosol] + Cd2+ [extracellular space] -> Phosphate [cytosol] + H+ [cytosol] + ADP [cytosol] + Cd2+ [cytosol]
   Genes: CP048627_1_1509 or CP048627_1_1670 or CP048627_1_255

409. Copper-transporting ATPase (rxn05528_c0), EC 3.6.3.-, 3.6.3.4, 3.A.3.-.-
   H2O [cytosol] + ATP [cytosol] + Cu2+ [cytosol] -> Phosphate [cytosol] + H+ [cytosol] + ADP [cytosol] + Cu2+ [extracellular space]
   Genes: CP048627_1_1509 or CP048627_1_1670 or CP048627_1_255

410. copper transport out via proton antiport (rxn08275_c0)
   H+ [extracellular space] + Cu2+ [cytosol] <-> H+ [cytosol] + Cu2+ [extracellular space]
   Genes: CP048627_1_2154

411. Copper transport via ABC system (rxn10481_c0)
   H2O [cytosol] + ATP [cytosol] + Cu2+ [extracellular space] -> Phosphate [cytosol] + H+ [cytosol] + ADP [cytosol] + Cu2+ [cytosol]
   Genes: CP048627_1_1509 or CP048627_1_1670 or CP048627_1_255

412. melibiose transport in via symport (rxn05612_c0)
   H+ [extracellular space] + Melibiose [extracellular space] <-> H+ [cytosol] + Melibiose [cytosol]
   Genes: CP048627_1_1165 or CP048627_1_2137

413. melibiose transport in via antiport (periplasm) (rxn08907_c0)
   Melibiose [cytosol] + H+ [extracellular space] -> H+ [cytosol] + Melibiose [extracellular space]
   Genes: CP048627_1_1165 or CP048627_1_2137

414. Transport of succinate, extracellular (rxn05654_c0), EC 2.A.56.-.-
   2 H+ [extracellular space] + Succinate [extracellular space] <-> 2 H+ [cytosol] + Succinate [cytosol]
   Genes: CP048627_1_1414 or CP048627_1_1730 or CP048627_1_1868 or CP048627_1_1968 or CP048627_1_508

415. succinate transport out via proton antiport (periplasm) (rxn09270_c0)
   Succinate [cytosol] + H+ [extracellular space] -> H+ [cytosol] + Succinate [extracellular space]
   Genes: CP048627_1_1414 or CP048627_1_1730 or CP048627_1_1868 or CP048627_1_1968 or CP048627_1_508

416. Succinate transport via ABC system (rxn10138_c0)
   H2O [cytosol] + ATP [cytosol] + Succinate [extracellular space] -> Phosphate [cytosol] + H+ [cytosol] + ADP [cytosol] + Succinate [cytosol]
   Genes: CP048627_1_1816 or CP048627_1_1817

417. Lactose transport via proton aniport (periplasm) (rxn08779_c0)
   LACT [cytosol] + H+ [extracellular space] -> H+ [cytosol] + LACT [extracellular space]
   Genes: CP048627_1_1165 or CP048627_1_2137

418. Lactose transport via proton symport (periplasm) (rxn08781_c0)
   H+ [extracellular space] + LACT [extracellular space] <-> H+ [cytosol] + LACT [cytosol]
   Genes: CP048627_1_1165 or CP048627_1_2137

419. spermidine transport via ABC system (rxn05175_c0), EC 3.6.3.31
   H2O [cytosol] + ATP [cytosol] + Spermidine [extracellular space] -> Phosphate [cytosol] + H+ [cytosol] + ADP [cytosol] + Spermidine [cytosol]

420. spermidine transport in via proton antiport (rxn05652_c0)
   Spermidine [cytosol] + H+ [extracellular space] -> H+ [cytosol] + Spermidine [extracellular space]

421. methylene tetrahydrofolate reductase (bifurcating) (rxn90071_c0)
   2 NAD + 5-Methyltetrahydrofolate + 2 Reducedferredoxin <-> 2 NADH + 5-10-Methylenetetrahydrofolate + 2 Oxidizedferredoxin  (cytosol)

422. 2-oxobutanoate:ferredoxin 2-oxidoreductase (CoA-propionylating) (rxn05940_c0), EC 1.2.7.7
   CoA + 2-Oxobutyrate + 2 Oxidizedferredoxin -> H+ + CO2 + Propionyl-CoA + 2 Reducedferredoxin  (cytosol)

423. monosaccharide-transporting ATPase (rxn05160_c0), EC 3.6.3.17
   H2O [cytosol] + ATP [cytosol] + D-Ribose [extracellular space] -> Phosphate [cytosol] + H+ [cytosol] + ADP [cytosol] + D-Ribose [cytosol]

424. D-ribose transport out via ABC system (rxn05644_c0), EC 3.A.1.2.-
   H2O [cytosol] + ATP [cytosol] + D-Ribose [cytosol] -> Phosphate [cytosol] + H+ [cytosol] + ADP [cytosol] + D-Ribose [extracellular space]